One carbon pool by folate in Saccharomyces cerevisiae S288C
Subsystem of The Consensus Genome-Scale Metabolic Model of Yeast (hongzhonglu/digital_cell_course), a genome-scale metabolic model of Saccharomyces cerevisiae S288C. It holds 4 reactions and 3 genes.

1. 5,10-methylenetetrahydrofolate reductase (NADPH), EC 1.5.1.20
   5,10-methylenetetrahydrofolate + H+ + NADPH -> 5-methyltetrahydrofolate + NADP(+)  (cytoplasm)
   Genes: MET13 or MET12
   Evidence: PMID 21623372
   Note: model.S(601,63) curated (PR #222)

2. methylenetetrahydrofolate dehydrogenase (NADP), EC 1.5.1.5, 3.5.4.9, 6.3.4.3
   5,10-methylenetetrahydrofolate + NADP(+) <-> 5,10-methenyl-THF + NADPH  (cytoplasm)
   Genes: ADE3

3. methenyltetrahydrofolate cyclohydrolase, EC 1.5.1.5, 3.5.4.9, 6.3.4.3
   5,10-methenyl-THF + H2O <-> 10-formyl-THF + H+  (cytoplasm)
   Genes: ADE3

4. formate-tetrahydrofolate ligase, EC 1.5.1.5, 3.5.4.9, 6.3.4.3
   ATP + formate + THF <-> 10-formyl-THF + ADP + phosphate  (cytoplasm)
   Genes: ADE3
   Evidence: PMID 10871621, 1916088, 8852837